Cardiolipin Biosynthesis CL(10:0/10:0/16:1(11Z)/26:0) (PW003564)

Organism: Saccharomyces cerevisiae S288C
Source: YMDB

Proteins:
Probable 1-acyl-sn-glycerol-3-phosphate acyltransferase (SLC1, YDL052C, P33333); Glycerol-3-phosphate O-acyltransferase 1 (GPT1, YBL011W, P32784); Glycerol-3-phosphate O-acyltransferase 2 (GPT2, YKR067W, P36148); Lysophospholipid acyltransferase (ALE1, YOR175C, Q08548); CDP-diacylglycerol--glycerol-3-phosphate 3-phosphatidyltransferase (PGS1, YCL004W, P25578); Phosphatidate cytidylyltransferase (CDS1, YBR029C, P38221); Cardiolipin synthase (CRD1, YDL142C, Q07560); Lipase 5 (TGL5, YOR081C, Q12043); Lipase 4 (TGL4, YKR089C, P36165); Phosphatidylglycerophosphatase GEP4, mitochondrial (GEP4, YHR100C, P38812); Taz1p (N1NWI7); Cld1p (N1P9W4); Mitochondrial distribution and morphology protein 35 (MDM35, YKL053C-A, O60200); Mitochondrial distribution and morphology protein 10 (MDM10, YAL010C, P18409); Maintenance of mitochondrial morphology protein 1 (MMM1, YLL006W, P41800); Mitochondrial distribution and morphology protein 34 (MDM34, YGL219C, P53083); Phosphatidate cytidylyltransferase, mitochondrial (TAM41, YGR046W, P53230); Protein UPS1, mitochondrial (UPS1, YLR193C, Q05776); Lysophosphatidic acid:oleoyl-CoA acyltransferase 1 (LOA1, YPR139C, Q06508); Mitochondrial distribution and morphology protein 12 (MDM12, YOL009C, Q92328)

Metabolites:
Coenzyme A; Glycerol 3-phosphate; Pyrophosphate; LPA(16:0/0:0); Cytidine triphosphate; Palmityl-CoA; Dihydroxyacetone phosphate; Cytidine monophosphate; NADPH; NADP; hexadec-2-enoyl-CoA; palmitoyl-CoA; hydron; water; phosphate; PA(16:0/16:1(9Z)); CL(10:0/10:0/16:1(11Z)/26:0); 1-MLCL(0:0/16:0/16:0/16:0); 2-MLCL(16:0/16:0/16:0/0:0); CDP-DG(10:0/10:0); CDP-DG(16:1(11Z)/26:0); PA(10:0/10:0); Glycerone phosphate; PG(10:0/10:0); PGP(10:0/10:0)

Reactions of these enzymes among the pathway's metabolites:
1. PA(10:0/10:0) + Hydrogen Ion + Cytidine triphosphate => Pyrophosphate + CDP-DG(10:0/10:0); enzyme: Phosphatidate cytidylyltransferase (CDS1), Phosphatidate cytidylyltransferase, mitochondrial (TAM41)
2. CDP-DG(10:0/10:0) + Glycerol 3-phosphate => PGP(10:0/10:0) + hydron + Cytidine monophosphate; enzyme: CDP-diacylglycerol--glycerol-3-phosphate 3-phosphatidyltransferase (PGS1)
3. PGP(10:0/10:0) + water => phosphate + PG(10:0/10:0); enzyme: Phosphatidylglycerophosphatase GEP4, mitochondrial (GEP4)
4. PG(10:0/10:0) + CDP-DG(16:1(11Z)/26:0) => Cytidine monophosphate + Hydrogen Ion + CL(10:0/10:0/16:1(11Z)/26:0); enzyme: Cardiolipin synthase (CRD1)
5. CL(10:0/10:0/16:1(11Z)/26:0) => 1-MLCL(0:0/16:0/16:0/16:0); enzyme: Cld1p (N1P9W4)
6. 2-MLCL(16:0/16:0/16:0/0:0) => CL(10:0/10:0/16:1(11Z)/26:0); enzyme: Taz1p (N1NWI7)